Lactobacillus casei str. Zhang (Tjmoutinho/Lactobacillus): Retinol metabolism
Organism: Lacticaseibacillus casei str. Zhang
4 reactions and 3 genes.
The model file names no subsystems; reactions are grouped by the subsystem or pathway that their identifiers have in BiGG, VMH, KEGG or MetaCyc, so a group may be only a fragment of its pathway.

1. Palmitoyl-CoA:retinol O-acyltransferase, EC 2.3.1.76
   Palmitoyl-CoA + Retinol <-> CoA + Retinol palmitate  (cytosol)
   Genes: 498216_._13_._peg_._897

2. Acyl-CoA:retinol O-acyltransferase, EC 2.3.1.76
   Retinol + Acyl-CoA <-> CoA + H+ + Retinyl ester  (cytosol)
   Genes: 498216_._13_._peg_._897

3. Retinol:NAD+ oxidoreductase, EC 1.1.1.1, 1.1.1.105
   NAD + Retinol <-> NADH + H+ + Retinal  (cytosol)
   Genes: 498216_._13_._peg_._2123 or 498216_._13_._peg_._706

4. Palmitoyl-CoA:retinol O-acyltransferase, EC 2.3.1.76
   Palmitoyl-CoA + 11-cis-Retinol <-> CoA + 11-cis-Retinyl palmitate  (cytosol)
   Genes: 498216_._13_._peg_._897